A KEGG organism pathway
Organism: Cebidichthys violaceus (monkeyface prickleback) (Eukaryotes > Animals > Fishes > other Teleostei)
Projected from a reference pathway through KEGG orthologs, so not all of it need apply to this organism.

## Reactions
* Sulfate => Adenylyl sulfate. ATP + Sulfate <=> Diphosphate + Adenylyl sulfate (R00529, EC 2.7.7.4). Catalysed by 3'-phosphoadenosine 5'-phosphosulfate synthase: 137880085, papss1 (137885248).
* Adenylyl sulfate => 3'-Phosphoadenylyl sulfate. ATP + Adenylyl sulfate <=> ADP + 3'-Phosphoadenylyl sulfate (R00509, EC 2.7.1.25). Catalysed by 3'-phosphoadenosine 5'-phosphosulfate synthase: 137880085, papss1.

Name of this pathway: Sulfur cycle - Cebidichthys violaceus (monkeyface prickleback)
KEGG pathway cve01320
Class: Pathway map
